Reactions with no subsystem in Rickettsia rickettsii str. Colombia
Subsystem of Path2Models BMID000000140691, a genome-scale metabolic model of Rickettsia rickettsii str. Colombia. It holds 7 reactions and 13 genes.

1. succinate:acceptor oxidoreductase (MNXR56677_i), EC 1.3.99.1
   AH2 + fumarate(2-) <=> succinate(2-) + an oxidized electron acceptor  (intracellular)
   Genes: RPL_00425 or RPL_00955 or RPL_00960 or RPL_00965

2. citrate hydroxymutase (MNXR30608_i), EC 4.2.1.3
   isocitrate(3-) <=> citrate  (intracellular)
   Genes: RPL_06785

3. citrate oxaloacetate-lyase (forming acetate from the pro-S carboxymethyl group of citrate) (MNXR1171_i), EC 4.1.3.6
   citrate <=> acetate + oxaloacetate  (intracellular)
   Genes: RPL_07215

4. pyruvate:NAD+ 2-oxidoreductase (CoA-acetylating) (MNXR4132_i), EC 1.2.1.-, 1.2.1.51, 1.2.4.1, 1.8.1.4, 2.3.1.12
   CoA + pyruvate + NAD(+) <=> NADH(2-) + CO(2) + acetyl-CoA(4-)  (intracellular)
   Genes: RPL_01955 or RPL_01960 or RPL_03910 or RPL_04305 or RPL_06815

5. 2-Oxoglutarate dehydrogenase complex (MNXR595_i), EC 1.2.1.52, 1.2.4.2, 1.8.1.4, 2.3.1.61
   CoA + 2-oxoglutarate + NAD(+) <=> NADH(2-) + CO(2) + succinyl-CoA(5-)  (intracellular)
   Genes: RPL_01280 or RPL_01290 or RPL_04305 or RPL_06815

6. 2-oxoglutarate:[dihydrolipoyllysine-residue succinyltransferase]-lipoyllysine 2-oxidoreductase (decarboxylating, acceptor-succinylating) (MNXR48458_i), EC 1.2.4.2
   2 H(+) + 2-oxoglutarate + Enzyme N6-(lipoyl)lysine <=> CO(2) + [Dihydrolipoyllysine-residue succinyltransferase] S-succinyldihydrolipoyllysine  (intracellular)
   Genes: RPL_01280 or RPL_01290 or RPL_04305 or RPL_06815

7. BIOMASS_REACTION
   glycine + L-tyrosine zwitterion + L-aspartate(1-) + L-lysinium(1+) + L-threonine zwitterion + L-isoleucine zwitterion + L-leucine zwitterion + L-valine zwitterion + L-argininium(1+) + L-asparagine zwitterion + glutamate(1-) + L-glutamine zwitterion + L-proline + L-histidine zwitterion + L-alanine zwitterion + L-serine + L-cysteine zwitterion + L-methionine zwitterion + L-phenylalanine + L-tryptophan zwitterion + AMP + GMP(3-) + CMP + UMP(2-) + dAMP + dGMP(2-) + dCMP(2-) + dTMP + glycogen + ATP => ADP + phosphate + biomass  (biomass)

Genes: RPL_00425, RPL_00955, RPL_00960, RPL_00965, RPL_06785, RPL_01955, RPL_01960, RPL_03910, RPL_04305, RPL_06815, RPL_01280, RPL_01290, RPL_07215